# Glutathione metabolism - Serratia sp. FS14
KEGG pathway serf00480
Organism: Serratia sp. FS14 (Prokaryotes > Bacteria > Enterobacteria > Serratia)
Projected from a reference pathway through KEGG orthologs, so not all of it need apply to this organism.
Class: Metabolism > Metabolism of other amino acids

[Glutathione biosynthesis, glutamate => glutathione (module M00118, complete in this genome)]
Step 1: L-Glutamate => gamma-L-Glutamyl-L-cysteine. ATP + L-Glutamate + L-Cysteine <=> ADP + Orthophosphate + gamma-L-Glutamyl-L-cysteine (R00894, EC 6.3.2.2). Catalysed by glutamate---cysteine ligase: L085_00105; glutamate---cysteine ligase / carboxylate-amine ligase: L085_13300.
Step 2: gamma-L-Glutamyl-L-cysteine => Glutathione. ATP + gamma-L-Glutamyl-L-cysteine + Glycine <=> ADP + Orthophosphate + Glutathione (R00497, EC 6.3.2.3). Catalysed by glutathione synthase: L085_07860.

[Further reactions]
  5-Oxoproline => L-Glutamate. ATP + 5-Oxoproline + 2 H2O <=> ADP + Orthophosphate + L-Glutamate (R00251, EC 3.5.2.9). Catalysed by 5-oxoprolinase (ATP-hydrolysing) subunit A: L085_22340; 5-oxoprolinase (ATP-hydrolysing) subunit B: L085_22350; 5-oxoprolinase (ATP-hydrolysing) subunit C: L085_22345.
  NADPH + Glutathione disulfide => NADP+ + Glutathione. 2 Glutathione + NADP+ <=> Glutathione disulfide + NADPH + H+ (R00115, EC 1.8.1.7). Catalysed by glutathione reductase (NADPH): L085_03585.
  Glutathione => Glutathione disulfide. Hydrogen peroxide + 2 Glutathione <=> Glutathione disulfide + 2 H2O (R00274, EC 1.11.1.9). Catalysed by glutathione peroxidase: L085_17765, btuE (L085_17860).
  Glutathione => Cys-Gly + L-Glutamate. Glutathione + H2O <=> Cys-Gly + L-Glutamate (R00494, EC 3.4.19.13). Catalysed by gamma-glutamyltranspeptidase / glutathione hydrolase: L085_16330, L085_23525.
  Cys-Gly => Glycine + L-Cysteine. Cys-Gly + H2O <=> L-Cysteine + Glycine (R00899, EC 3.4.11.1, 3.4.11.2, 3.4.11.23, 3.4.13.-). Catalysed by leucyl aminopeptidase: L085_01610; aminopeptidase N: pepN (L085_19895); dipeptidase D: L085_23980; PepB aminopeptidase: L085_09995.
  Glutathione + L-Amino acid => (5-L-Glutamyl)-L-amino acid + Cys-Gly. Glutathione + L-Amino acid <=> Cys-Gly + (5-L-Glutamyl)-L-amino acid (R01262, EC 2.3.2.2). Catalysed by gamma-glutamyltranspeptidase / glutathione hydrolase: L085_16330, L085_23525.
  RX + Glutathione => R-S-Glutathione. RX + Glutathione <=> Halide + R-S-Glutathione (R03522, EC 2.5.1.18). Catalysed by glutathione S-transferase: L085_06215, L085_06880, L085_13070, L085_17505, L085_20440, L085_21415.
  R-S-Glutathione => R-S-Cysteinylglycine + L-Glutamate. R-S-Glutathione + H2O <=> R-S-Cysteinylglycine + L-Glutamate (R03916, EC 2.3.2.2). Catalysed by gamma-glutamyltranspeptidase / glutathione hydrolase: L085_16330, L085_23525.
  R-S-Cysteinylglycine => S-Substituted L-cysteine + Glycine. R-S-Cysteinylglycine + H2O <=> S-Substituted L-cysteine + Glycine (R04951, EC 3.4.11.1, 3.4.11.2, 3.4.11.23, 3.4.13.-). Catalysed by leucyl aminopeptidase: L085_01610; aminopeptidase N: pepN; dipeptidase D: L085_23980; PepB aminopeptidase: L085_09995.
  Glutathione <=> Cys-Gly + 5-Oxoproline (R11861, EC 4.3.2.7). Catalysed by glutathione-specific gamma-glutamylcyclotransferase: L085_14225.
  Glutathione => Glutathione disulfide. 2 Glutathione + ROOH <=> Glutathione disulfide + H2O + ROH (R12578, EC 1.11.1.27). Catalysed by glutathione-dependent peroxiredoxin: L085_03800.
  NADP+ => NADPH. Isocitrate + NADP+ <=> 2-Oxoglutarate + CO2 + NADPH + H+ (R00267, EC 1.1.1.42). Catalysed by isocitrate dehydrogenase: L085_18485.
  NADP+ => NADPH. 6-Phospho-D-gluconate + NADP+ <=> D-Ribulose 5-phosphate + CO2 + NADPH + H+ (R01528, EC 1.1.1.44). Catalysed by 6-phosphogluconate dehydrogenase: L085_20525.
  NADP+ => NADPH. beta-D-Glucose 6-phosphate + NADP+ <=> D-Glucono-1,5-lactone 6-phosphate + NADPH + H+ (R02736, EC 1.1.1.363, 1.1.1.49). Catalysed by glucose-6-phosphate 1-dehydrogenase: L085_14915.
  L-Ornithine => Putrescine. L-Ornithine <=> Putrescine + CO2 (R00670, EC 4.1.1.17). Catalysed by ornithine decarboxylase: L085_01820, L085_07770.
  Putrescine => Spermidine. S-Adenosylmethioninamine + Putrescine <=> 5'-Methylthioadenosine + Spermidine (R01920, EC 2.5.1.16). Catalysed by spermidine synthase: L085_07955.
  Cadaverine => Aminopropylcadaverine. S-Adenosylmethioninamine + Cadaverine <=> 5'-Methylthioadenosine + Aminopropylcadaverine (R08359, EC 2.5.1.16). Catalysed by spermidine synthase: L085_07955.

[Compounds on the reference map, across all species]
NADPH; NADP+; Acetyl-CoA; L-Glutamate; Glycine; Glutathione; Ascorbate; L-Ornithine; L-Cysteine; Glutathione disulfide; Putrescine; L-Amino acid; Spermidine; gamma-L-Glutamyl-L-cysteine; Spermine; RX; Cys-Gly; Cadaverine; 5-Oxoproline; Trypanothione; R-S-Glutathione; Trypanothione disulfide; Bis-gamma-glutamylcystine; (5-L-Glutamyl)-L-amino acid; Dehydroascorbate; S-Substituted L-cysteine; S-Substituted N-acetyl-L-cysteine; R-S-Cysteinylglycine; Glutathionylspermidine; Glutathionylspermine; Bis(glutathionyl)spermine; Bis(glutathionyl)spermine disulfide; Aminopropylcadaverine; Glutathionylaminopropylcadaverine; Homotrypanothione; Homotrypanothione disulfide; Tryparedoxin; Tryparedoxin disulfide

[Modules complete in this genome]
  Glutathione biosynthesis, glutamate => glutathione (M00118)

[Related pathways]
  Arginine biosynthesis; Alanine, aspartate and glutamate metabolism; Cysteine and methionine metabolism; Taurine and hypotaurine metabolism; Cyanoamino acid metabolism
